Organism: Rattus norvegicus
Category: Metabolic

Summary
A triglyceride (TG, triacylglycerol, TAG, or triacylglyceride) is an ester derived from glycerol and three fatty acids. Triglycerides are the main constituents of body fat in humans and other animals, as well as vegetable fat. They are also present in the blood to enable the bidirectional transference of adipose fat and blood glucose from the liver, and are a major component of human skin oils (Wikipedia). De novo biosynthesis of triglycerides is also known as the phosphatidic acid pathway, and it is mainly associated with the liver and adipose tissue. All membrane-localized enzymes are coloured dark green in the image. First, dihydroxyacetone phosphate (or glycerone phosphate) from glycolysis is used by the cytosolic enzyme glycerol-3-phosphate dehydrogenase [NAD(+)] to synthesize sn-glycerol 3-phosphate. Second, the mitochondrial outer membrane enzyme glycerol-3-phosphate acyltransferase esterifies an acyl-group to the sn-1 position of sn-glycerol 3-phosphate to form 1-acyl-sn-glycerol 3-phosphate (lysophosphatidic acid or LPA). The next three steps are localized to the endoplasmic reticulum membrane. The enzyme 1-acyl-sn-glycerol-3-phosphate acyltransferase converts LPA into phosphatidic acid (1,2-diacyl-sn-glycerol 3-phosphate) by esterifying an acyl-group to the sn-2 position of the glycerol backbone. Next, magnesium-dependent phosphatidate phosphatase catalyzes the conversion of phosphatidic acid into diacylglycerol. Last, the enzyme diacylglycerol O-acyltransferase synthesizes triacylglycerol from diacylglycerol and a fatty acyl-CoA.

Reactions
1. NADH + Dihydroxyacetone phosphate + Hydrogen Ion => NAD + Glycerol 3-phosphate; catalyst: Glycerol-3-phosphate dehydrogenase [NAD(+)], cytoplasmic (Gpd1l)
2. Palmitoleyl-CoA + Glycerol 3-phosphate => Coenzyme A + LPA(16:1(9Z)/0:0); catalyst: Glycerol-3-phosphate acyltransferase 2, mitochondrial (Gpat2)
3. Transport: LPA(16:1(9Z)/0:0) [Mitochondrial Outer Membrane] => LPA(16:1(9Z)/0:0) [Endoplasmic Reticulum Membrane]
4. LPA(16:1(9Z)/0:0) + Docosanoyl-CoA => Coenzyme A + PA(16:1(9Z)/22:0); catalyst: 1-acylglycerol-3-phosphate O-acyltransferase 1
5. Water + PA(16:1(9Z)/22:0) => DG(16:1(9Z)/22:0/0:0) + Phosphate; catalyst: Lipin 2
6. DG(16:1(9Z)/22:0/0:0) + Docosadienoyl-CoA => Coenzyme A + TG(16:1(9Z)/22:0/22:2(13Z,16Z)); catalyst: Diacylglycerol O-acyltransferase (Dgat1)

Linked pathways
Glycolysis via Dihydroxyacetone phosphate

Proteins
Glycerol-3-phosphate dehydrogenase [NAD(+)] (Gpd1l, D3ZAP9); Glycerol-3-phosphate acyltransferase 2, mitochondrial (Gpat2, D3ZI76); 1-acylglycerol-3-phosphate O-acyltransferase 1; Lipin 2; Diacylglycerol O-acyltransferase 1 (Dgat1, Q9ERM3)

Metabolites
Coenzyme A; DG(16:1(9Z)/22:0/0:0); Dihydroxyacetone phosphate; Docosadienoyl-CoA; Docosanoyl-CoA; Glycerol 3-phosphate; Hydrogen Ion; LPA(16:1(9Z)/0:0); NAD; NADH; PA(16:1(9Z)/22:0); Palmitoleyl-CoA; Phosphate; TG(16:1(9Z)/22:0/22:2(13Z,16Z)); Water

Pathway: De Novo Triacylglycerol Biosynthesis TG(16:1(9Z)/22:0/22:2(13Z,16Z)) (SMP0089770, PW090790)